AGORA2 Salmonella enterica subsp enterica serovar Enteritidis str CDC 2010K 1018: Tryptophan metabolism
Organism: Salmonella enterica subsp enterica serovar Enteritidis str CDC 2010K 1018
9 reactions and 12 genes.

- 2 Acetyl-CoA ⇌ Acetoacetyl-CoA + CoA in the cytosol. Acetyl Coenzyme A C-Acetyltransferase (EC 2.3.1.9), encoded by (SEEE1018_RS39565 or SEEE1018_RS42370) or (SEEE1018_RS39565 or SEEE1018_RS42370 or SEEE1018_RS44975).
- chorismate + L-glutamine → anthranilate + L-glutamate + H+ + Pyruvate in the cytosol. anthranilate synthase (EC 4.1.3.27), encoded by 885381.3.2495_1.peg or 885381.3.2496_2_5.peg.
- anthranilate + 5-Phospho-alpha-D-ribose 1-diphosphate → Diphosphate + N-(5-Phospho-D-ribosyl)anthranilate in the cytosol. anthranilate phosphoribosyltransferase (EC 2.4.2.18), encoded by 885381.3.2496_2_5.peg.
- N-(5-Phospho-D-ribosyl)anthranilate ⇌ 1-(2-Carboxyphenylamino)-1-deoxy-D-ribulose 5-phosphate in the cytosol. phosphoribosylanthranilate isomerase (EC 5.3.1.24), encoded by 885381.3.2497_9_6.peg.
- 1-(2-Carboxyphenylamino)-1-deoxy-D-ribulose 5-phosphate + H+ → C-(3-Indolyl)-glycerol 3-phosphate + CO2 + H2O in the cytosol. indole-3-glycerol-phosphate synthase (EC 4.1.1.48), encoded by 885381.3.2497_9_6.peg.
- C-(3-Indolyl)-glycerol 3-phosphate + L-serine → Glyceraldehyde 3-phosphate + H2O + L-tryptophan in the cytosol. tryptophan synthase (indoleglycerol phosphate) (EC 4.2.1.20), encoded by 885381.3.2498_11.peg or 885381.3.2499_10.peg.
- C-(3-Indolyl)-glycerol 3-phosphate ⇌ Glyceraldehyde 3-phosphate + Indole in the cytosol. (1S,2R)-1-C-(indol-3-yl)glycerol 3-phosphate (EC 4.2.1.20), encoded by SEEE1018_RS35515 and SEEE1018_RS35510.
- Indole + L-serine → H2O + L-tryptophan in the cytosol. tryptophan synthase (indole) (EC 4.2.1.122, 4.2.1.20), encoded by SEEE1018_RS35510 and SEEE1018_RS35515.
- chorismate + Ammonium → anthranilate + H2O + H+ + Pyruvate in the cytosol. anthranilate synthase 2 (EC 4.1.3.27), encoded by SEEE1018_RS35500 and SEEE1018_RS35495.

Genes: SEEE1018_RS39565, SEEE1018_RS42370, SEEE1018_RS44975, 885381.3.2496_2_5.peg, 885381.3.2495_1.peg, SEEE1018_RS35500, SEEE1018_RS35495, 885381.3.2497_9_6.peg, 885381.3.2498_11.peg, 885381.3.2499_10.peg, SEEE1018_RS35510, SEEE1018_RS35515